Limonene and pinene degradation in Escherichia coli O157:H7 str. Sakai
Subsystem of Path2Models BMID000000141309, a genome-scale metabolic model of Escherichia coli O157:H7 str. Sakai. It holds 4 reactions and 3 genes.
The model assigns no subsystems; reactions are grouped by the KEGG pathway of their KEGG reaction, so a group may be only a fragment of its pathway. Arrows are two-way because the pipeline did not curate directions.

- H2O + Myrtenol + an oxidized electron acceptor ⇌ AH2 + dioxygen + alpha-pinene in the intracellular. alpha-Pinene dehydrogenase (EC 1.14.-.-), encoded by ECs2511. KEGG R06401.
- H2O + pinocarveol ⇌ 2 H(+) + dioxygen + alpha-pinene + 2 e(-) in the intracellular. alpha-Pinene monooxygenase (EC 1.14.-.-), encoded by ECs2511. KEGG R06404.
- 3-Hydroxy-2,6-dimethyl-5-methylene-heptanoyl-CoA ⇌ trans-2-Methyl-5-isopropylhexa-2,5-dienoyl-CoA + H2O in the intracellular. trans-2-Methyl-5-isopropylhexa-2,5-dienoyl-CoA hydro-lyase (EC 4.2.1.17), encoded by ECs3224 or ECs4774. KEGG R06412.
- 3-Hydroxy-2,6-dimethyl-5-methylene-heptanoyl-CoA ⇌ cis-2-Methyl-5-isopropylhexa-2,5-dienoyl-CoA + H2O in the intracellular. cis-2-Methyl-5-isopropylhexa-2,5-dienoyl-CoA hydro-lyase (EC 4.2.1.17), encoded by ECs3224 or ECs4774. KEGG R06411.